Reactions with no subsystem in Sphingobacterium sp. (strain 21) (part 1 of 7)
Subsystem of Path2Models BMID000000141825, a genome-scale metabolic model of Sphingobacterium sp. (strain 21). It holds 855 reactions and 767 genes.

1. Cystathionine L-homocysteine-lyase (deaminating) (MNXR14767_i), EC 4.4.1.8
   H2O + cystathionine <-> homocysteine zwitterion + NH4(+) + pyruvate  (intracellular)
   Genes: Sph21_1916 or Sph21_4650
   KEGG R01285

2. MNXR63351_i
   2 H(+) + H2O + dioxygen + 4-Imidazolone-5-propanoate <-> NH4(+) + formate + 4-oxoglutaramate  (intracellular)

3. MNXR22864_i
   H2O + formyl-isoglutamine <-> formate + L-isoglutamine  (intracellular)

4. MNXR57577_i, EC 4.1.99.17
   3 H(+) + 5'-deoxyadenosine + formate + L-methionine zwitterion + 4-amino-2-methyl-5-phosphonatomethylpyrimidine(2-) + carbon monoxide <-> S-adenosyl-L-methionine + 5-amino-1-(5-phosphonato-D-ribosyl)imidazol-3-ium  (intracellular)
   Genes: MetaCyc_GH04_1404_MONOMER

5. S-adenosyl-L-methionine:(E)-prop-1-ene-1,2,3-tricarboxylate 2'-O-methyltransferase (MNXR441_i), EC 2.1.1.144
   trans-aconitate(3-) + S-adenosyl-L-methionine <-> S-adenosyl-L-homocysteine + (2E)-3-(methoxycarbonyl)pent-2-enedioate(2-)  (intracellular)
   Genes: MetaCyc_GH04_4574_MONOMER
   KEGG R05763

6. MNXR23690_i, EC 2.1.1.163
   H(+) + menaquinone-7 + S-adenosyl-L-homocysteine <-> demethylmenaquinone-7 + S-adenosyl-L-methionine  (intracellular)
   Genes: MetaCyc_GH04_5271_MONOMER

7. MNXR23710_i, EC 2.1.1.163
   H(+) + S-adenosyl-L-homocysteine + menaquinol-6 <-> S-adenosyl-L-methionine + demethylmenaquinol-6  (intracellular)
   Genes: MetaCyc_GH04_5271_MONOMER

8. MNXR710_i, EC 2.1.1.163
   H(+) + S-adenosyl-L-homocysteine + menaquinol-8 <-> S-adenosyl-L-methionine + 2-demethylmenaquinol-8  (intracellular)
   Genes: MetaCyc_GH04_5271_MONOMER

9. MNXR62185_i, EC 2.5.1.-
   H(+) + 1,4-dihydroxy-6-naphthoate + all-trans-Octaprenyl diphosphate <-> diphosphate(3-) + CO(2) + 2-demethylmenaquinol-8  (intracellular)

10. pyruvate:NAD+ 2-oxidoreductase (CoA-acetylating) (MNXR4132_i), EC 1.2.1.-, 1.2.1.51, 1.2.4.1, 1.8.1.4, 2.3.1.12
   CoA + pyruvate + NAD(+) <-> NADH(2-) + CO(2) + acetyl-CoA(4-)  (intracellular)
   Genes: Sph21_1149 or Sph21_1150 or Sph21_1309 or Sph21_1690 or Sph21_3439 or MetaCyc_GH04_2227_MONOMER
   KEGG R00209

11. Acetyl-CoA:carbon-dioxide ligase (ADP-forming) (MNXR48676_i), EC 6.4.1.2
   acetyl-CoA(4-) + Carboxybiotin-carboxyl-carrier protein <-> malonyl-CoA(5-) + Holo-[carboxylase]  (intracellular)
   Genes: Sph21_0012 or Sph21_0013 or Sph21_2237 or Sph21_3995
   KEGG R04386

12. biotin-carboxyl-carrier-protein:carbon-dioxide ligase (ADP-forming) (MNXR48675_i), EC 6.3.4.14
   ATP + bicarbonate + Holo-[carboxylase] <-> Carboxybiotin-carboxyl-carrier protein + ADP + phosphate  (intracellular)
   Genes: Sph21_0013 or Sph21_0012 or Sph21_2237 or Sph21_3995
   KEGG R04385

13. MNXR61852_i, EC 6.4.1.2
   H(+) + ADP + phosphate + malonyl-CoA <-> acetyl-CoA(4-) + ATP + bicarbonate  (intracellular)
   Genes: MetaCyc_GH04_12_MONOMER or MetaCyc_GH04_2259_MONOMER or MetaCyc_GH04_4049_MONOMER

14. MNXR62030_i, EC 6.4.1.4
   H(+) + ADP + phosphate + 3-methylglutaconyl-CoA <-> ATP + bicarbonate + 3-methylcrotonyl-CoA  (intracellular)
   Genes: MetaCyc_GH04_3331_MONOMER

15. MNXR6776_i, EC 4.1.1.31
   oxaloacetate + phosphate <-> bicarbonate + phosphoenolpyruvate  (intracellular)
   Genes: MetaCyc_GH04_3208_MONOMER

16. R07641 (MNXR1067_i), EC 6.3.4.16, 6.3.5.5
   2 H(+) + carbamoyl phosphate(2-) + 2 ADP + phosphate <-> NH4(+) + 2 ATP + bicarbonate  (intracellular)
   Genes: MetaCyc_GH04_338_MONOMER
   KEGG R07641

17. MNXR20175_i, EC 6.3.4.14
   H(+) + a carboxylated-biotinylated [BCCP dimer] + ADP + phosphate <-> ATP + bicarbonate + a biotinylated [BCCP dimer]  (intracellular)
   Genes: MetaCyc_GH04_13_MONOMER

18. MNXR63875_i, EC 6.4.1.2
   a biotinylated [BCCP dimer] + malonyl-CoA <-> a carboxylated-biotinylated [BCCP dimer] + acetyl-CoA(4-)  (intracellular)
   Genes: MetaCyc_GH04_2259_MONOMER or MetaCyc_GH04_4049_MONOMER

19. acetyl-CoA:phosphinothricin N-acetyltransferase (MNXR8812_i), EC 2.3.1.183
   H(+) + CoA + N-acetylphosphinatothricinate(2-) <-> acetyl-CoA(4-) + phosphinothricin(1-)  (intracellular)
   Genes: MetaCyc_GH04_1786_MONOMER
   KEGG R08938

20. MNXR22346_i, EC 3.1.2.-
   H2O + 3-[(3aS,4S,5R,7aS)-5-hydroxy-7a-methyl-1-oxo-octahydro-1H-inden-4-yl]-3-oxopropanoyl-CoA <-> H(+) + 3-[(3aS,4S,5R,7aS)-5-hydroxy-7a-methyl-1-oxo-octahydro-1H-indene-4-carboxylate + acetyl-CoA(4-)  (intracellular)

21. MNXR23691_i, EC 2.3.1.84
   CoA + geranyl acetate <-> acetyl-CoA(4-) + geraniol  (intracellular)
   Genes: MetaCyc_GH04_3762_MONOMER

22. MNXR22089_i, EC 2.3.1.84
   CoA + butyl acetate <-> acetyl-CoA(4-) + butan-1-ol  (intracellular)
   Genes: MetaCyc_GH04_3762_MONOMER

23. MNXR62719_i, EC 2.3.1.84
   acetyl-CoA(4-) + 4-hydroxycinnamyl alcohol <-> coumaryl acetate + CoA  (intracellular)
   Genes: MetaCyc_GH04_3762_MONOMER

24. MNXR23733_i, EC 2.3.1.84
   CoA + coniferyl acetate <-> acetyl-CoA(4-) + coniferol  (intracellular)
   Genes: MetaCyc_GH04_3762_MONOMER

25. MNXR22773_i, EC 2.3.1.84
   CoA + benzyl acetate <-> acetyl-CoA(4-) + benzyl alcohol  (intracellular)
   Genes: MetaCyc_GH04_3762_MONOMER

26. MNXR22090_i, EC 2.3.1.84
   CoA + ethyl acetate <-> acetyl-CoA(4-) + ethanol  (intracellular)
   Genes: MetaCyc_GH04_3762_MONOMER

27. Acetyl-CoA:alcohol O-acetyltransferase (MNXR56834_i), EC 2.3.1.48, 2.3.1.84
   CoA + acetyl ester <-> acetyl-CoA(4-) + a primary alcohol  (intracellular)
   Genes: MetaCyc_GH04_3762_MONOMER
   KEGG R00627

28. phosphate-monoester phosphohydrolase (MNXR56440_i), EC 3.1.3.1, 3.1.3.2
   a primary alcohol + phosphate <-> phosphate monoester (0) + H2O  (intracellular)
   Genes: MetaCyc_GH04_983_MONOMER or MetaCyc_GH04_2936_MONOMER
   KEGG R00626

29. MNXR62107_i, EC 1.8.1.-
   H2O + NAD(+) + a primary alcohol <-> H(+) + NADH(2-) + alkyl hydroperoxide  (intracellular)
   Genes: MetaCyc_GH04_91_MONOMER or MetaCyc_GH04_159_MONOMER or MetaCyc_GH04_549_MONOMER or MetaCyc_GH04_550_MONOMER or MetaCyc_GH04_757_MONOMER or MetaCyc_GH04_834_MONOMER or MetaCyc_GH04_835_MONOMER or MetaCyc_GH04_838_MONOMER or MetaCyc_GH04_879_MONOMER or MetaCyc_GH04_2408_MONOMER or MetaCyc_GH04_3149_MONOMER or MetaCyc_GH04_3654_MONOMER or MetaCyc_GH04_4480_MONOMER or MetaCyc_GH04_4741_MONOMER or MetaCyc_GH04_4749_MONOMER or MetaCyc_GH04_4931_MONOMER

30. MNXR61450_i, EC 1.11.1.15
   [protein]-disulfide + H2O + a primary alcohol <-> alkyl hydroperoxide + 2 peptidyl-cysteine  (intracellular)
   Genes: MetaCyc_GH04_32_MONOMER or MetaCyc_GH04_1500_MONOMER or MetaCyc_GH04_3968_MONOMER

31. MNXR63926_i, EC 1.11.1.15
   thioredoxin + alkyl hydroperoxide <-> thioredoxin disulfide + H2O + a primary alcohol  (intracellular)
   Genes: MetaCyc_GH04_4577_MONOMER or MetaCyc_GH04_32_MONOMER or MetaCyc_GH04_1500_MONOMER or MetaCyc_GH04_3968_MONOMER

32. MNXR37387_i, EC 1.1.2.8
   a primary alcohol + 2 an oxidized cytochrome c550 <-> aldehyde + 2 a reduced cytochrome c550  (intracellular)
   Genes: MetaCyc_GH04_1239_MONOMER

33. aldehyde:NADP+ oxidoreductase (MNXR7114_i), EC 1.2.1.4, 1.2.1.5
   H2O + aldehyde + NADP(+) <-> 2 H(+) + NADPH + fatty acid anion  (intracellular)
   Genes: MetaCyc_GH04_677_MONOMER or MetaCyc_GH04_1004_MONOMER or MetaCyc_GH04_2673_MONOMER
   KEGG R00634

34. MNXR63417_i, EC 3.1.2.14
   H2O + acyl-[acyl-carrier protein] <-> fatty acid anion + holo-[acyl-carrier protein]  (intracellular)
   Genes: MetaCyc_GH04_3116_MONOMER

35. MNXR61872_i, EC 3.5.1.14
   H2O + an N-acylated aliphatic-L-amino acid <-> fatty acid anion + an aliphatic L-amino acid  (intracellular)
   Genes: MetaCyc_GH04_686_MONOMER

36. N-Acyl-L-aspartate amidohydrolase (MNXR54127_i), EC 3.5.1.15
   H2O + N-acyl-L-aspartic acid <-> L-aspartate(1-) + fatty acid anion  (intracellular)
   Genes: MetaCyc_GH04_4783_MONOMER
   KEGG R00546

37. MNXR63930_i, EC 6.2.1.20
   ATP + fatty acid anion + holo-[acyl-carrier protein] <-> diphosphate(3-) + AMP + a 2,3,4-saturated fatty acyl-[acp]  (intracellular)
   Genes: MetaCyc_GH04_1273_MONOMER

38. MNXR36837_i, EC 2.3.1.41
   CO(2) + a 3-oxoacyl-[acp] + holo-[acyl-carrier protein] <-> a 2,3,4-saturated fatty acyl-[acp] + a malonyl-[acp]  (intracellular)
   Genes: MetaCyc_GH04_11_MONOMER or MetaCyc_GH04_2145_MONOMER

39. MNXR20330_i, EC 1.3.1.9
   H(+) + NADH(2-) + a trans-2-enoyl-[acyl-carrier protein] <-> a 2,3,4-saturated fatty acyl-[acp] + NAD(+)  (intracellular)
   Genes: MetaCyc_GH04_407_MONOMER

40. MNXR20331_i, EC 1.3.1.10
   H(+) + a trans-2-enoyl-[acyl-carrier protein] + NADPH <-> NADP(+) + a 2,3,4-saturated fatty acyl-[acp]  (intracellular)

41. MNXR22342_i, EC 1.1.1.145
   H(+) + NADPH + 3-[(3aS,4S,7aS)-7a-methyl-1,5-dioxo-octahydro-1H-inden-4-yl]propanoyl-CoA <-> 5-hydroxy-3-[(3aS,4S,5R,7aS)-7a-methyl-1,5-dioxo-octahydro-1H-inden-4-yl]propanoyl-CoA + NADP(+)  (intracellular)

42. MNXR62680_i, EC 1.3.99.-
   AH2 + (2E)-3-[(3aS,4S,5R,7aS)-5-hydroxy-7a-methyl-1-oxo-octahydro-1H-inden-4-yl]prop-2-enoyl-CoA <-> 5-hydroxy-3-[(3aS,4S,5R,7aS)-7a-methyl-1,5-dioxo-octahydro-1H-inden-4-yl]propanoyl-CoA + an oxidized electron acceptor  (intracellular)

43. succinate:acceptor oxidoreductase (MNXR56677_i), EC 1.3.99.1
   AH2 + fumarate(2-) <-> succinate(2-) + an oxidized electron acceptor  (intracellular)
   Genes: Sph21_1403 or Sph21_1404 or Sph21_1405 or Sph21_4874 or MetaCyc_GH04_396_MONOMER or MetaCyc_GH04_1420_MONOMER or MetaCyc_GH04_1677_MONOMER or MetaCyc_GH04_2017_MONOMER or MetaCyc_GH04_4583_MONOMER or MetaCyc_GH04_4782_MONOMER or MetaCyc_GH04_1421_MONOMER
   KEGG R00412

44. MNXR62055_i, EC 1.14.-.-
   H2O + 3-demethylubiquinol-8 + an oxidized electron acceptor <-> 5-methoxy-2-methyl-3-octaprenylhydroquinone + AH2 + dioxygen  (intracellular)

45. MNXR36762_i, EC 2.1.1.201
   H(+) + 5-methoxy-2-methyl-3-octaprenylhydroquinone + S-adenosyl-L-homocysteine <-> S-adenosyl-L-methionine + 6-methoxy-2-octaprenylhydroquinone  (intracellular)

46. MNXR36761_i, EC 1.14.13.-
   H2O + NADP(+) + 6-methoxy-2-octaprenylhydroquinone <-> H(+) + 2-methoxy-6-(all-trans-octaprenyl)phenol + dioxygen + NADPH  (intracellular)

47. RXN-13991
   a 7,8-dihydroxy-long-chain acyl-[acp]: + dioxygen + a reduced flavodoxin <-> 7-oxoheptanoyl-[acyl-carrier-protein]: + an n-alkanal + 2 H2O + an oxidized flavodoxin  (intracellular)

48. RXN-13834
   acyl-[acyl-carrier protein] + 2 a reduced flavodoxin + 3 dioxygen <-> a pimelyl-[acp] + an n-alkanal + 2 an oxidized flavodoxin + 3 H2O + H(+)  (intracellular)

49. RXN-13837
   7-oxoheptanoyl-[acyl-carrier-protein]: + an oxidized flavodoxin + H2O <-> a pimelyl-[acp] + a reduced flavodoxin + H(+)  (intracellular)

50. MNXR21513_i, EC 3.1.1.85
   H(+) + a pimelyl-[acp] + methanol <-> a pimelyl-[acp] methyl ester + H2O  (intracellular)

51. MNXR21512_i, EC 1.3.1.10
   H(+) + an enoylpimelyl-[acp] methyl ester + NADPH <-> a pimelyl-[acp] methyl ester + NADP(+)  (intracellular)

52. RXN-14014
   (4S)-4-hydroxy-2,3,4,5-tetrahydro-(2S)-dipicolinate + NADPH + H(+) <-> (S)-2,3,4,5-tetrahydrodipicolinate(2-) + NADP(+) + H2O  (intracellular)
   Genes: MetaCyc_GH04_434_MONOMER

53. MNXR21508_i, EC 1.3.1.10
   H(+) + an enoylglutaryl-[acp] methyl ester + NADPH <-> a glutaryl-[acp] methyl ester + NADP(+)  (intracellular)

54. MNXR37413_i, EC 2.3.1.41
   a 3-oxo-pimelyl-[acp] methyl ester + CO(2) + holo-[acyl-carrier protein] <-> a glutaryl-[acp] methyl ester + a malonyl-[acp]  (intracellular)
   Genes: MetaCyc_GH04_11_MONOMER or MetaCyc_GH04_2145_MONOMER

55. MNXR37790_i
   a 3-oxo-petroslinoyl-[acp] + CO(2) + holo-[acyl-carrier protein] <-> a Δ4-hexadecenoyl-[acp] + a malonyl-[acp]  (intracellular)

56. MNXR62017_i, EC 2.3.1.39
   H(+) + holo-[acyl-carrier protein] + malonyl-CoA <-> CoA + a malonyl-[acp]  (intracellular)
   Genes: MetaCyc_GH04_1334_MONOMER

57. MNXR37884_i, EC 2.3.1.41
   CO(2) + a 3-oxo-myristoyl-[acp] + holo-[acyl-carrier protein] <-> a dodecanoyl-[acp] + a malonyl-[acp]  (intracellular)
   Genes: MetaCyc_GH04_11_MONOMER or MetaCyc_GH04_2145_MONOMER

58. MNXR37881_i, EC 2.3.1.41
   CO(2) + a 3-oxo-octanoyl-[acp] + holo-[acyl-carrier protein] <-> a malonyl-[acp] + a hexanoyl-[acp]  (intracellular)
   Genes: MetaCyc_GH04_11_MONOMER or MetaCyc_GH04_2145_MONOMER

59. MNXR24531_i, EC 2.3.1.41
   CoA + CO(2) + a 3-oxo-behenoyl-[acp] <-> icosanoyl-CoA(4-) + a malonyl-[acp]  (intracellular)
   Genes: MetaCyc_GH04_11_MONOMER or MetaCyc_GH04_2145_MONOMER

60. MNXR37882_i, EC 2.3.1.41
   CO(2) + a 3-oxo-decanoyl-[acp] + holo-[acyl-carrier protein] <-> an octanoyl-[acp] + a malonyl-[acp]  (intracellular)
   Genes: MetaCyc_GH04_11_MONOMER or MetaCyc_GH04_2145_MONOMER

61. MNXR63989_i, EC 2.3.1.181
   an octanoyl-[acp] + lipoylprotein <-> a [lipoyl-carrier protein] N6-octanoyl-L-lysine + holo-[acyl-carrier protein]  (intracellular)
   Genes: MetaCyc_GH04_717_MONOMER

62. MNXR63877_i
   ATP + octanoate + lipoylprotein <-> diphosphate(3-) + AMP + a [lipoyl-carrier protein] N6-octanoyl-L-lysine  (intracellular)

63. MNXR62756_i, EC 2.3.1.-
   a [glycine-cleavage complex H protein] N6-octanoyl-L-lysine + lipoylprotein <-> a [lipoyl-carrier protein] N6-octanoyl-L-lysine + glycine cleavage system lipoyl carrier  (intracellular)

64. MNXR63990_i, EC 2.8.1.8
   2 5'-deoxyadenosine + 2 L-methionine zwitterion + a [lipoyl-carrier protein] N6-lipoyl-L-lysine <-> 2 S-adenosyl-L-methionine + a [lipoyl-carrier protein] N6-octanoyl-L-lysine + 2 hydrogen sulfide  (intracellular)
   Genes: MetaCyc_GH04_5324_MONOMER

65. MNXR62389_i, EC 2.1.1.197
   S-adenosyl-L-homocysteine + malonyl-CoA methyl ester <-> S-adenosyl-L-methionine + malonyl-CoA  (intracellular)

66. MNXR63796_i, EC 2.3.1.41
   H(+) + a dodecanoyl-[acp] + malonyl-CoA <-> CoA + CO(2) + a 3-oxo-myristoyl-[acp]  (intracellular)
   Genes: MetaCyc_GH04_11_MONOMER or MetaCyc_GH04_2145_MONOMER

67. MNXR23878_i, EC 1.1.1.100
   H(+) + NADPH + a 3-oxo-myristoyl-[acp] <-> NADP(+) + an (3R)-3-hydroxymyristoyl-[acp]  (intracellular)
   Genes: MetaCyc_GH04_341_MONOMER

68. MNXR23879_i, EC 4.2.1.59
   H2O + a trans tetradec-2-enoyl-[acp] <-> an (3R)-3-hydroxymyristoyl-[acp]  (intracellular)

69. MNXR38095_i, EC 2.3.1.129
   UDP-N-acetyl-alpha-D-glucosamine(2-) + an (3R)-3-hydroxymyristoyl-[acp] <-> UDP-3-O-[(3R)-3-hydroxytetradecanoyl]-N-acetyl-alpha-D-glucosamine + holo-[acyl-carrier protein]  (intracellular)
   Genes: MetaCyc_GH04_1562_MONOMER

70. MNXR37889_i, EC 3.1.2.14
   petroselinate + holo-[acyl-carrier protein] <-> a petroselinoyl-[acp] + H2O  (intracellular)

71. MNXR62757_i, EC 2.3.1.181
   holo-[acyl-carrier protein] + a [glycine-cleavage complex H protein] N6-octanoyl-L-lysine <-> an octanoyl-[acp] + glycine cleavage system lipoyl carrier  (intracellular)
   Genes: MetaCyc_GH04_717_MONOMER

72. MNXR37668_i, EC 6.2.1.20
   ATP + octanoate + holo-[acyl-carrier protein] <-> diphosphate(3-) + AMP + an octanoyl-[acp]  (intracellular)
   Genes: MetaCyc_GH04_1273_MONOMER

73. MNXR63794_i, EC 2.3.1.41
   H(+) + an octanoyl-[acp] + malonyl-CoA <-> CoA + CO(2) + a 3-oxo-decanoyl-[acp]  (intracellular)
   Genes: MetaCyc_GH04_11_MONOMER or MetaCyc_GH04_2145_MONOMER

74. MNXR23871_i, EC 1.1.1.100
   H(+) + NADPH + a 3-oxo-decanoyl-[acp] <-> NADP(+) + an (R)-3-hydroxydecanoyl-[acp]  (intracellular)
   Genes: MetaCyc_GH04_341_MONOMER

75. MNXR20342_i, EC 4.2.1.59
   H2O + a trans-Δ2-decenoyl-[acp] <-> an (R)-3-hydroxydecanoyl-[acp]  (intracellular)

76. MNXR63883_i, EC 1.1.1.91
   H(+) + NADPH + 4-nitrobenzaldehyde <-> NADP(+) + 4-nitrobenzyl alcohol  (intracellular)
   Genes: MetaCyc_GH04_3423_MONOMER

77. MNXR61881_i, EC 1.1.1.91
   H(+) + an aromatic aldehyde + NADPH <-> phenol + NADP(+)  (intracellular)
   Genes: MetaCyc_GH04_3423_MONOMER

78. aryl-sulfate sulfohydrolase (MNXR59230_i), EC 3.1.6.1
   H(+) + phenol + sulfate <-> aryl sulfate + H2O  (intracellular)
   Genes: MetaCyc_GH04_399_MONOMER or MetaCyc_GH04_851_MONOMER or MetaCyc_GH04_1712_MONOMER or MetaCyc_GH04_1713_MONOMER or MetaCyc_GH04_4374_MONOMER or MetaCyc_GH04_4519_MONOMER or MetaCyc_GH04_4821_MONOMER or MetaCyc_GH04_970_MONOMER or MetaCyc_GH04_5120_MONOMER
   KEGG R01243

79. MNXR62224_i, EC 1.2.1.31
   2 H2O + NADP(+) + L-1-piperideine-6-carboxylate <-> H(+) + L-2-aminoadipate + NADPH  (intracellular)
   Genes: MetaCyc_GH04_1353_MONOMER

80. MNXR23091_i, EC 1.2.1.-
   2 H2O + L-1-piperideine-6-carboxylate + NAD(+) <-> H(+) + NADH(2-) + L-2-aminoadipate  (intracellular)

81. 2-Propyn-1-al:NAD+ oxidoreductase (MNXR15207_i), EC 1.2.1.3
   H2O + prop-2-ynal + NAD(+) <-> 2 H(+) + NADH(2-) + propynoate  (intracellular)
   Genes: Sph21_1336
   KEGG R02940

82. 2-Oxoglutarate dehydrogenase complex (MNXR595_i), EC 1.2.1.52, 1.2.4.2, 1.8.1.4, 2.3.1.61
   CoA + 2-oxoglutarate + NAD(+) <-> NADH(2-) + CO(2) + succinyl-CoA(5-)  (intracellular)
   Genes: Sph21_1684 or Sph21_1685 or Sph21_1690 or Sph21_2539 or Sph21_3439
   KEGG R08549

83. 2-oxoglutarate:[dihydrolipoyllysine-residue succinyltransferase]-lipoyllysine 2-oxidoreductase (decarboxylating, acceptor-succinylating) (MNXR48458_i), EC 1.2.4.2
   2 H(+) + 2-oxoglutarate + Enzyme N6-(lipoyl)lysine <-> CO(2) + [Dihydrolipoyllysine-residue succinyltransferase] S-succinyldihydrolipoyllysine  (intracellular)
   Genes: Sph21_1684 or Sph21_1685 or Sph21_1690 or Sph21_2539 or Sph21_3439
   KEGG R01700

84. RXN-13158.c (MNXR5662_i), EC 1.1.1.85
   NAD(+) + (2R,3S)-3-isopropylmalate(2-) <-> NADH(2-) + CO(2) + 4-methyl-2-oxopentanoate  (intracellular)
   Genes: Sph21_2279 or MetaCyc_GH04_2303_MONOMER
   KEGG R10052

85. MNXR61998_i, EC 1.2.4.4
   H(+) + 4-methyl-2-oxopentanoate + an [apo BCAA dehydrogenase E2 protein] N6-lipoyl-L-lysine <-> a [apo BCAA dehydrogenase E2 protein] N6-S-[3-methylbutanoyl]dihydrolipoyl-L-lysine + CO(2)  (intracellular)

86. MNXR61993_i, EC 2.3.1.168
   a [apo BCAA dehydrogenase E2 protein] N6-S-[3-methylbutanoyl]dihydrolipoyl-L-lysine + CoA <-> an [apo BCAA dehydrogenase E2 protein] N6-dihydrolipoyl-L-lysine + isovaleryl-CoA  (intracellular)

87. MNXR22918_i, EC 1.8.1.4
   H(+) + NADH(2-) + an [apo BCAA dehydrogenase E2 protein] N6-lipoyl-L-lysine <-> an [apo BCAA dehydrogenase E2 protein] N6-dihydrolipoyl-L-lysine + NAD(+)  (intracellular)
   Genes: MetaCyc_GH04_1710_MONOMER or MetaCyc_GH04_2601_MONOMER or MetaCyc_GH04_3486_MONOMER

88. MNXR37192_i, EC 2.3.1.168
   2-methylbutanoyl-CoA + an [apo BCAA dehydrogenase E2 protein] N6-dihydrolipoyl-L-lysine <-> [lipoamide acyltransferase] N6-S-[2-methylbutanoyl]dihydrolipoyl-L-lysine + CoA  (intracellular)

89. MNXR20554_i, EC 1.2.4.4
   (S)-3-methyl-2-oxovalerate + an [apo BCAA dehydrogenase E2 protein] N6-lipoyl-L-lysine <-> [lipoamide acyltransferase] N6-S-[2-methylbutanoyl]dihydrolipoyl-L-lysine + CO(2)  (intracellular)

90. MNXR62641_i, EC 2.5.1.3
   2 H(+) + 2-Methyl-4-amino-5-hydroxymethylpyrimidine diphosphate + (R,Z)- 2-(2-carboxy-4-methylthiazol-5(2H)-ylidene)ethyl phosphate <-> diphosphate(3-) + CO(2) + thiamine(1+) monophosphate(2-)  (intracellular)
   Genes: MetaCyc_GH04_1402_MONOMER

91. MNXR62640_i, EC 2.5.1.3
   2 H(+) + 2-Methyl-4-amino-5-hydroxymethylpyrimidine diphosphate + 2-(2-carboxy-4-methylthiazol-5-yl)ethyl phosphate <-> diphosphate(3-) + CO(2) + thiamine(1+) monophosphate(2-)  (intracellular)
   Genes: MetaCyc_GH04_1402_MONOMER

92. MNXR24112_i, EC 1.2.4.1
   H(+) + pyruvate + a [pyruvate dehydrogenase E2 protein] N6-lipoyl-L-lysine <-> CO(2) + a [pyruvate dehydrogenase E2 protein] N6-S-acetyldihydrolipoyl-L-lysine  (intracellular)
   Genes: MetaCyc_GH04_2227_MONOMER or MetaCyc_GH04_1164_MONOMER or MetaCyc_GH04_1326_MONOMER

93. MNXR62612_i
   Thiamine diphosphate + a [pyruvate dehydrogenase E2 protein] N6-S-acetyldihydrolipoyl-L-lysine <-> a [pyruvate dehydrogenase E2 protein] N6-lipoyl-L-lysine + 2-Hydroxyethyl-ThPP  (intracellular)
   Genes: MetaCyc_GH04_2227_MONOMER or MetaCyc_GH04_1164_MONOMER or MetaCyc_GH04_1326_MONOMER

94. MNXR24110_i, EC 1.8.1.4
   H(+) + NADH(2-) + a [pyruvate dehydrogenase E2 protein] N6-lipoyl-L-lysine <-> a [pyruvate dehydrogenase E2 protein] N6-dihydrolipoyl-L-lysine + NAD(+)  (intracellular)
   Genes: MetaCyc_GH04_2227_MONOMER or MetaCyc_GH04_1710_MONOMER or MetaCyc_GH04_2601_MONOMER or MetaCyc_GH04_3486_MONOMER

95. MNXR24111_i, EC 2.3.1.12
   CoA + a [pyruvate dehydrogenase E2 protein] N6-S-acetyldihydrolipoyl-L-lysine <-> a [pyruvate dehydrogenase E2 protein] N6-dihydrolipoyl-L-lysine + acetyl-CoA(4-)  (intracellular)
   Genes: MetaCyc_GH04_2227_MONOMER or MetaCyc_GH04_1165_MONOMER or MetaCyc_GH04_2570_MONOMER

96. MNXR29923_i, EC 2.3.1.84
   CoA + phenethyl acetate <-> acetyl-CoA(4-) + 2-phenylethanol  (intracellular)
   Genes: MetaCyc_GH04_3762_MONOMER

97. Acetyl-CoA:chloramphenicol O3-acetyltransferase (MNXR7792_i), EC 2.3.1.28
   CoA + chloramphenicol 3-acetate <-> acetyl-CoA(4-) + chloramphenicol  (intracellular)
   Genes: MetaCyc_GH04_4543_MONOMER or MetaCyc_GH04_3839_MONOMER
   KEGG R03065

98. MNXR55828_i, EC 2.3.1.12
   (R)-dihydrolipoamide + acetyl-CoA(4-) <-> CoA + S-acetyldihydrolipoamide  (intracellular)
   Genes: MetaCyc_GH04_1165_MONOMER or MetaCyc_GH04_2570_MONOMER

99. MNXR62625_i, EC 2.3.1.9
   CoA + β-ketovaleryl-CoA <-> acetyl-CoA(4-) + propanoyl-CoA  (intracellular)
   Genes: MetaCyc_GH04_2505_MONOMER

100. MNXR62082_i, EC 2.3.1.-
   phosphate + propanoyl-CoA <-> CoA + propanoyl phosphate  (intracellular)
   Genes: MetaCyc_GH04_10_MONOMER

101. MNXR62028_i, EC 2.3.1.9
   CoA + 2-methylacetoacetyl-CoA(4-) <-> acetyl-CoA(4-) + propanoyl-CoA  (intracellular)
   Genes: MetaCyc_GH04_2505_MONOMER

102. MNXR61940_i, EC 2.3.1.94
   12 H(+) + 6 NADPH + propanoyl-CoA + 6 (S)-methylmalonyl-CoA <-> 7 CoA + 6 CO(2) + H2O + 6-deoxyerythronolide B + 6 NADP(+)  (intracellular)
   Genes: MetaCyc_GH04_3738_MONOMER

103. MNXR22425_i, EC 1.14.13.-
   H2O + NADP(+) + erythronolide B <-> H(+) + 6-deoxyerythronolide B + dioxygen + NADPH  (intracellular)

104. RXN-13836
   a 7-hydroxy-long-chain acyl-[acp]: + a reduced flavodoxin + dioxygen <-> a 7,8-dihydroxy-long-chain acyl-[acp]: + an oxidized flavodoxin + H2O  (intracellular)

105. RXN-13835
   acyl-[acyl-carrier protein] + a reduced flavodoxin + dioxygen <-> a 7-hydroxy-long-chain acyl-[acp]: + an oxidized flavodoxin + H2O  (intracellular)

106. MNXR24366_i
   H2O + dGTP(3-) + an oxidized flavodoxin <-> a reduced flavodoxin + GTP  (intracellular)

107. MNXR24365_i
   H2O + dATP + an oxidized flavodoxin <-> ATP + a reduced flavodoxin  (intracellular)

108. MNXR24363_i
   H2O + dCTP(3-) + an oxidized flavodoxin <-> a reduced flavodoxin + CTP(3-)  (intracellular)

109. MNXR24364_i
   H2O + an oxidized flavodoxin + dUTP(3-) <-> UTP (3-) + a reduced flavodoxin  (intracellular)

110. MNXR20356_i, EC 1.18.1.2
   H(+) + an oxidized flavodoxin + NADPH <-> a reduced flavodoxin + NADP(+)  (intracellular)
   Genes: MetaCyc_GH04_3010_MONOMER

111. MNXR20512_i, EC 1.2.1.50
   H(+) + acyl-CoA + NADPH <-> CoA + NADP(+) + long-chain aldehydes  (intracellular)
   Genes: MetaCyc_GH04_3041_MONOMER

112. MNXR62155_i, EC 1.2.1.50
   H(+) + acyl-CoA + NADPH <-> CoA + NADP(+) + a very-long-chain aldehyde  (intracellular)
   Genes: MetaCyc_GH04_3041_MONOMER

113. reduced-riboflavin:NADP+ oxidoreductase (MNXR2261_i), EC 1.5.1.30, 1.5.1.41
   2 H(+) + riboflavin + NADPH <-> H(+) + reduced riboflavin + NADP(+)  (intracellular)
   Genes: MetaCyc_GH04_204_MONOMER or MetaCyc_GH04_438_MONOMER or MetaCyc_GH04_1362_MONOMER or MetaCyc_GH04_2646_MONOMER or MetaCyc_GH04_4254_MONOMER or MetaCyc_GH04_5059_MONOMER
   KEGG R05707

114. MNXR62989_i, EC 1.1.1.100
   H(+) + NADPH + 3-oxo-docosapentaenoyl-CoA <-> NADP(+) + 3-hydroxy-docosapentaenoyl-CoA  (intracellular)
   Genes: MetaCyc_GH04_341_MONOMER or MetaCyc_GH04_76_MONOMER or MetaCyc_GH04_525_MONOMER or MetaCyc_GH04_591_MONOMER or MetaCyc_GH04_632_MONOMER or MetaCyc_GH04_935_MONOMER or MetaCyc_GH04_951_MONOMER or MetaCyc_GH04_1503_MONOMER or MetaCyc_GH04_2167_MONOMER or MetaCyc_GH04_2390_MONOMER or MetaCyc_GH04_2522_MONOMER or MetaCyc_GH04_2735_MONOMER or MetaCyc_GH04_3140_MONOMER or MetaCyc_GH04_3219_MONOMER or MetaCyc_GH04_3737_MONOMER or MetaCyc_GH04_3836_MONOMER or MetaCyc_GH04_3861_MONOMER or MetaCyc_GH04_4244_MONOMER or MetaCyc_GH04_4415_MONOMER or MetaCyc_GH04_4424_MONOMER or MetaCyc_GH04_4425_MONOMER or MetaCyc_GH04_4429_MONOMER or MetaCyc_GH04_4454_MONOMER or MetaCyc_GH04_4462_MONOMER or MetaCyc_GH04_4509_MONOMER or MetaCyc_GH04_4648_MONOMER or MetaCyc_GH04_4824_MONOMER or MetaCyc_GH04_4828_MONOMER or MetaCyc_GH04_4961_MONOMER or MetaCyc_GH04_5094_MONOMER

115. MNXR23861_i, EC 1.1.1.100
   H(+) + NADPH + an acetoacetyl-[acp] <-> NADP(+) + a (R)-3-hydroxybutanoyl-[acp]  (intracellular)
   Genes: MetaCyc_GH04_341_MONOMER or MetaCyc_GH04_76_MONOMER or MetaCyc_GH04_525_MONOMER or MetaCyc_GH04_591_MONOMER or MetaCyc_GH04_632_MONOMER or MetaCyc_GH04_935_MONOMER or MetaCyc_GH04_951_MONOMER or MetaCyc_GH04_1503_MONOMER or MetaCyc_GH04_2167_MONOMER or MetaCyc_GH04_2390_MONOMER or MetaCyc_GH04_2522_MONOMER or MetaCyc_GH04_2735_MONOMER or MetaCyc_GH04_3140_MONOMER or MetaCyc_GH04_3219_MONOMER or MetaCyc_GH04_3737_MONOMER or MetaCyc_GH04_3836_MONOMER or MetaCyc_GH04_3861_MONOMER or MetaCyc_GH04_4244_MONOMER or MetaCyc_GH04_4415_MONOMER or MetaCyc_GH04_4424_MONOMER or MetaCyc_GH04_4425_MONOMER or MetaCyc_GH04_4429_MONOMER or MetaCyc_GH04_4454_MONOMER or MetaCyc_GH04_4462_MONOMER or MetaCyc_GH04_4509_MONOMER or MetaCyc_GH04_4648_MONOMER or MetaCyc_GH04_4824_MONOMER or MetaCyc_GH04_4828_MONOMER or MetaCyc_GH04_4961_MONOMER or MetaCyc_GH04_5094_MONOMER

116. MNXR20006_i, EC 4.2.1.59
   H2O + a crotonyl-[acp] <-> a (R)-3-hydroxybutanoyl-[acp]  (intracellular)

117. MNXR62733_i, EC 1.1.1.100
   H(+) + NADPH + 3-oxo-eicosatrienoyl-CoA <-> NADP(+) + 3-hydroxy-eicosatrienoyl-CoA  (intracellular)
   Genes: MetaCyc_GH04_341_MONOMER or MetaCyc_GH04_76_MONOMER or MetaCyc_GH04_525_MONOMER or MetaCyc_GH04_591_MONOMER or MetaCyc_GH04_632_MONOMER or MetaCyc_GH04_935_MONOMER or MetaCyc_GH04_951_MONOMER or MetaCyc_GH04_1503_MONOMER or MetaCyc_GH04_2167_MONOMER or MetaCyc_GH04_2390_MONOMER or MetaCyc_GH04_2522_MONOMER or MetaCyc_GH04_2735_MONOMER or MetaCyc_GH04_3140_MONOMER or MetaCyc_GH04_3219_MONOMER or MetaCyc_GH04_3737_MONOMER or MetaCyc_GH04_3836_MONOMER or MetaCyc_GH04_3861_MONOMER or MetaCyc_GH04_4244_MONOMER or MetaCyc_GH04_4415_MONOMER or MetaCyc_GH04_4424_MONOMER or MetaCyc_GH04_4425_MONOMER or MetaCyc_GH04_4429_MONOMER or MetaCyc_GH04_4454_MONOMER or MetaCyc_GH04_4462_MONOMER or MetaCyc_GH04_4509_MONOMER or MetaCyc_GH04_4648_MONOMER or MetaCyc_GH04_4824_MONOMER or MetaCyc_GH04_4828_MONOMER or MetaCyc_GH04_4961_MONOMER or MetaCyc_GH04_5094_MONOMER

118. MNXR64086_i, EC 1.1.1.100
   H(+) + a cis-delta17-3-oxo-C36:1-[acp] + NADPH <-> a cis-delta17-3-hydroxyC36:1-[acp] + NADP(+)  (intracellular)
   Genes: MetaCyc_GH04_76_MONOMER or MetaCyc_GH04_525_MONOMER or MetaCyc_GH04_591_MONOMER or MetaCyc_GH04_632_MONOMER or MetaCyc_GH04_935_MONOMER or MetaCyc_GH04_951_MONOMER or MetaCyc_GH04_1503_MONOMER or MetaCyc_GH04_2167_MONOMER or MetaCyc_GH04_2390_MONOMER or MetaCyc_GH04_2522_MONOMER or MetaCyc_GH04_2735_MONOMER or MetaCyc_GH04_3140_MONOMER or MetaCyc_GH04_3219_MONOMER or MetaCyc_GH04_3737_MONOMER or MetaCyc_GH04_3836_MONOMER or MetaCyc_GH04_3861_MONOMER or MetaCyc_GH04_4244_MONOMER or MetaCyc_GH04_4415_MONOMER or MetaCyc_GH04_4424_MONOMER or MetaCyc_GH04_4425_MONOMER or MetaCyc_GH04_4429_MONOMER or MetaCyc_GH04_4454_MONOMER or MetaCyc_GH04_4462_MONOMER or MetaCyc_GH04_4509_MONOMER or MetaCyc_GH04_4648_MONOMER or MetaCyc_GH04_4824_MONOMER or MetaCyc_GH04_4828_MONOMER or MetaCyc_GH04_4961_MONOMER or MetaCyc_GH04_5094_MONOMER

119. MNXR23864_i, EC 1.1.1.100
   H(+) + NADPH + a 3-oxo-hexanoyl-[acp] <-> an (R)-3-hydroxyhexanoyl-[acp] + NADP(+)  (intracellular)
   Genes: MetaCyc_GH04_76_MONOMER or MetaCyc_GH04_525_MONOMER or MetaCyc_GH04_591_MONOMER or MetaCyc_GH04_632_MONOMER or MetaCyc_GH04_935_MONOMER or MetaCyc_GH04_951_MONOMER or MetaCyc_GH04_1503_MONOMER or MetaCyc_GH04_2167_MONOMER or MetaCyc_GH04_2390_MONOMER or MetaCyc_GH04_2522_MONOMER or MetaCyc_GH04_2735_MONOMER or MetaCyc_GH04_3140_MONOMER or MetaCyc_GH04_3219_MONOMER or MetaCyc_GH04_3737_MONOMER or MetaCyc_GH04_3836_MONOMER or MetaCyc_GH04_3861_MONOMER or MetaCyc_GH04_4244_MONOMER or MetaCyc_GH04_4415_MONOMER or MetaCyc_GH04_4424_MONOMER or MetaCyc_GH04_4425_MONOMER or MetaCyc_GH04_4429_MONOMER or MetaCyc_GH04_4454_MONOMER or MetaCyc_GH04_4462_MONOMER or MetaCyc_GH04_4509_MONOMER or MetaCyc_GH04_4648_MONOMER or MetaCyc_GH04_4824_MONOMER or MetaCyc_GH04_4828_MONOMER or MetaCyc_GH04_4961_MONOMER or MetaCyc_GH04_5094_MONOMER

120. MNXR23865_i, EC 4.2.1.59
   H2O + a trans hex-2-enoyl-[acp] <-> an (R)-3-hydroxyhexanoyl-[acp]  (intracellular)